Reactions with no subsystem in Rhodopirellula europaea 6C (part 1 of 3)
Subsystem of Rhodopirellula_europaea_6C_1 (AuReMe/HoloInteract), a genome-scale metabolic model of Rhodopirellula europaea 6C. It holds 398 reactions and 454 genes.

- a [disulfide-bond carrier protein] carrying a disulfide bond + a protein with reduced L-cysteine residues => a [disulfide-bond carrier protein] with reduced L-cysteine residues + a protein with a disulfide bond in the cytosol. protein-disulfide reductase, encoded by BSI__Clin_U_DA1__k141_136729_46.
- a protein with incorrect disulfide bonds => a protein with correct disulfide bonds in the cytosol. Protein disulfide isomerase, encoded by (BSI__Clin_U_DA1__k141_129098_143) or (BSI__Clin_U_DA1__k141_189456_101) or (BSI__Clin_U_DA1__k141_163122_1) or (BSI__Clin_U_DA1__k141_136729_46).
- 2 a phenolic donor + hydrogen peroxide => 2 a phenoxyl radical of a phenolic donor + 2 H2O in the cytosol. peroxidase, encoded by BSI__Clin_U_DA1__k141_147626_14.
- DNA combined with exogenous DNA to form a recombinational junction + H2O => resolution of recombinational junction formation of two intact strands in the cytosol. Hje endonuclease, encoded by BSI__Clin_U_DA1__k141_129098_167.
- α-L-fucopyranosyl-(1→3)-N-acetyl-D-glucosamine + H2O => L-fucopyranose + N-Acetyl-D-glucosamine in the cytosol. RXN197R-54, encoded by (BSI__Clin_U_DA1__k141_554_50) or (BSI__Clin_U_DA1__k141_129098_176) or (BSI__Clin_U_DA1__k141_189456_133).
- aldehydo-L-fucose <=> L-fucopyranose in the cytosol. RXN-14813, no gene assigned.
- a reduced glutaredoxin + an organic hydroperoxide => an oxidized glutaredoxin + H2O + an alcohol in the cytosol. RXN-20687, encoded by (BSI__Clin_U_DA1__k141_189456_163) or (BSI__Clin_U_DA1__k141_129098_134) or (BSI__Clin_U_DA1__k141_102776_104).
- an organic hydroperoxide + NADH + H+ => an alcohol + H2O + NAD+ in the cytosol. R4-RXN, encoded by (BSI__Clin_U_DA1__k141_189456_163) or (BSI__Clin_U_DA1__k141_129098_134) or (BSI__Clin_U_DA1__k141_102776_104).
- an α-L-fucoside + H2O => an alcohol + L-fucopyranose in the cytosol. alpha-L-fucosidase, encoded by (BSI__Clin_U_DA1__k141_554_50) or (BSI__Clin_U_DA1__k141_129098_176) or (BSI__Clin_U_DA1__k141_189456_133).
- α-L-fucopyranosyl-(1→6)-D-galactopyranose + H2O => L-fucopyranose + Galactose in the cytosol. RXN-21816, encoded by (BSI__Clin_U_DA1__k141_554_50) or (BSI__Clin_U_DA1__k141_129098_176) or (BSI__Clin_U_DA1__k141_189456_133).
- aldehydo-D-galactose <=> Galactose in the cytosol. RXN-14409, no gene assigned.
- a tripeptidyl-peptidase II substrate + H2O => a tripeptide + a peptide + 2 H+ in the cytosol. TPP, encoded by BSI__Clin_U_DA1__k141_129098_191.
- a tripeptide + H2O => a proteinogenic amino acid + a dipeptide in the cytosol. alanine-phenylalanine-proline arylamidase, encoded by (BSI__Clin_U_DA1__k141_44837_241) or (BSI__Clin_U_DA1__k141_102776_59).
- a double stranded DNA + H2O => a 5'-phosphooligonucleotide in the cytosol. E. coli exonuclease V, encoded by BSI__Clin_U_DA1__k141_129098_202.
- H2O + a protein => 2 a peptide + 2 H+ in the cytosol. 3.4.21.92-RXN, encoded by (BSI__Clin_U_DA1__k141_129098_210) or (BSI__Clin_U_DA1__k141_133205_63).
- a [lipoyl-carrier protein]-N6-[(R)-dihydrolipoyl]-L-lysine + an organic hydroperoxide => a [lipoyl-carrier protein]-N6-[(R)-lipoyl]-L-lysine + H2O + an alcohol in the cytosol. RXN-20690, encoded by (BSI__Clin_U_DA1__k141_189456_163) or (BSI__Clin_U_DA1__k141_129098_134) or (BSI__Clin_U_DA1__k141_102776_104).
- aldehydo-D-ribose <=> D-ribopyranose in the cytosol. RXN-14883, no gene assigned.
- aldehydo-D-mannose => β-D-mannopyranose in the cytosol. RXN-14501, no gene assigned.
- aldehydo-L-arabinose <=> L-Arabinose in the cytosol. RXN-14808, no gene assigned.
- adenine + 2 hydroxyl radical => isoguanine + H2O in the cytosol. RXN-15139, no gene assigned.
- CTP + 2 hydroxyl radical => 5-hydroxy-CTP + H2O in the cytosol. RXN0-7080, no gene assigned.
- dimethylarsinic acid <=> cacodylate + H+ in the cytosol. RXN-22349, no gene assigned.
- a pyrimidine ribonucleotide + H2O => D-ribose 5-phosphate + a pyrimidine base in the cytosol. Pyr5N, encoded by BSI__Clin_U_DA1__k141_96894_4.
- methylarsonic acid <=> methylarsonate + H+ in the cytosol. RXN-22348, no gene assigned.
- (2Z,4Z)-2-chloro-3-hydroxyhexa-2,4-dienedioate <=> 5-chloromaleylacetate in the cytosol. RXN-18364, no gene assigned.
- hydantoin + H2O <=> N-carbamoylglycine + H+ in the cytosol. RXN-11217, encoded by BSI__Clin_U_DA1__k141_96894_12.
- α-D-ribofuranose <=> β-D-ribofuranose in the cytosol. RXN-14904, no gene assigned.
- carbonic acid <=> hydrogencarbonate + H+ in the cytosol. RXN-18031, no gene assigned.
- hydrogencarbonate <=> carbonate + H+ in the cytosol. RXN-18032, no gene assigned.
- acetic acid <=> acetate + H+ in the cytosol. RXN-22319, no gene assigned.
- dihydrogen phosphate <=> phosphate + H+ in the cytosol. RXN-22388, no gene assigned.
- ammonia + H+ <=> ammonium in the cytosol. RXN-11811, no gene assigned.
- S-adenosyl-L-methionine <=> (R)-S-adenosyl-L-methionine in the cytosol. RXN-20459, no gene assigned.
- H+ + sulfite <=> hydrogensulfite in the cytosol. RXN-8315, no gene assigned.
- (R)-methylmalonate-semialdehyde <=> (S)-methylmalonate-semialdehyde in the cytosol. RXN-14056, no gene assigned.
- ATP + D-sedoheptulose => ADP + D-sedoheptulose 1-phosphate + H+ in the cytosol. ATP:sedoheptulose 7-phosphate, encoded by BSI__Clin_U_DA1__k141_9548_16.
- D-sedoheptulose 1-phosphate <=> glycerone phosphate + D-erythrose in the cytosol. RXN-19916, encoded by BSI__Clin_U_DA1__k141_127274_26.
- aldehydo-D-ribose <=> D-ribofuranose in the cytosol. RXN-14882, no gene assigned.
- an N-carbamoyl-L-amino acid + H2O + 2 H+ => an L-amino acid + ammonium + CO2 in the cytosol. L-N-carbamoylase, encoded by BSI__Clin_U_DA1__k141_163122_39.
- NADPH => 1,2-dihydro-β-NADP in the cytosol. RXN-16765, no gene assigned.
- an N3-methyladenine in DNA + H2O => a DNA containing an apurinic/apyrimidinic site + 3-methyladenine in the cytosol. 3-methyladenine DNA glycosylase I, encoded by BSI__Clin_U_DA1__k141_9548_28.
- a DNA containing an apurinic/apyrimidinic site => a DNA with 3'-terminal unsaturated sugar + a 5'-phospho-[DNA] + H+ in the cytosol. AP endonuclease class I, encoded by (BSI__Clin_U_DA1__k141_77131_65) or (BSI__Clin_U_DA1__k141_95184_173) or (BSI__Clin_U_DA1__k141_189456_271) or (BSI__Clin_U_DA1__k141_140716_144).
- a [DNA]-3'-hydroxyl + a 5'-phospho-[DNA] + NAD+ => a deoxyribonucleic acid + AMP + β-nicotinamide D-ribonucleotide + H+ in the cytosol. DNA joinase, encoded by (BSI__Clin_U_DA1__k141_179340_34) or (BSI__Clin_U_DA1__k141_133205_181).
- a 2'-deoxyribonucleoside 5'-triphosphate + a deoxyribonucleic acid => diphosphate + a deoxyribonucleic acid in the cytosol. DNA-DIRECTED-DNA-POLYMERASE-RXN, encoded by (BSI__Clin_U_DA1__k141_140716_162) or (BSI__Clin_U_DA1__k141_136729_53) or (BSI__Clin_U_DA1__k141_133205_8) or (BSI__Clin_U_DA1__k141_116922_130) or (BSI__Clin_U_DA1__k141_147626_40) or (BSI__Clin_U_DA1__k141_113639_7) or (BSI__Clin_U_DA1__k141_117963_150) or (BSI__Clin_U_DA1__k141_160086_194) or (BSI__Clin_U_DA1__k141_129098_257) or (BSI__Clin_U_DA1__k141_113639_8) or (BSI__Clin_U_DA1__k141_129098_3) or (BSI__Clin_U_DA1__k141_40653_21).
- a 2'-deoxyribonucleoside 5'-triphosphate + a deoxyribonucleic acid => a deoxyribonucleic acid + 2 phosphate in the cytosol. RXN-20927, encoded by (BSI__Clin_U_DA1__k141_140716_162) or (BSI__Clin_U_DA1__k141_136729_53) or (BSI__Clin_U_DA1__k141_133205_8) or (BSI__Clin_U_DA1__k141_116922_130) or (BSI__Clin_U_DA1__k141_147626_40) or (BSI__Clin_U_DA1__k141_113639_7) or (BSI__Clin_U_DA1__k141_117963_150) or (BSI__Clin_U_DA1__k141_160086_194) or (BSI__Clin_U_DA1__k141_129098_257) or (BSI__Clin_U_DA1__k141_113639_8) or (BSI__Clin_U_DA1__k141_129098_3) or (BSI__Clin_U_DA1__k141_40653_21).
- a deoxyribonucleic acid + H2O => a deoxyribonucleic acid + a 2'-deoxyribonucleoside 3'-monophosphate in the cytosol. RXN-15047, encoded by BSI__Clin_U_DA1__k141_132306_79.
- a 2'-deoxyribonucleoside 5'-triphosphate + a deoxyribonucleic acid => diphosphate + a deoxyribonucleic acid in the cytosol. RNA-DIRECTED-DNA-POLYMERASE-RXN, encoded by (BSI__Clin_U_DA1__k141_185978_1) or (BSI__Clin_U_DA1__k141_40022_19) or (BSI__Clin_U_DA1__k141_130343_64).
- a [DNA]-3'-hydroxyl + a 5'-phospho-[DNA] + GTP => a deoxyribonucleic acid + GMP + diphosphate in the cytosol. RXN-15713, encoded by BSI__Clin_U_DA1__k141_133205_181.
- a [DNA]-3'-hydroxyl + a 5'-phospho-[DNA] + ATP => a deoxyribonucleic acid + AMP + diphosphate in the cytosol. DNA joinase, encoded by (BSI__Clin_U_DA1__k141_71213_8) or (BSI__Clin_U_DA1__k141_133205_181).
- a [DNA]-3'-hydroxyl + a 5'-phospho-[DNA] + ADP => a deoxyribonucleic acid + AMP + phosphate in the cytosol. RXN-15712, encoded by BSI__Clin_U_DA1__k141_133205_181.
- a DNA containing an apurinic/apyrimidinic site + H2O => a 2'-deoxyribonucleoside 5'-monophosphate + H+ in the cytosol. DNase V, encoded by BSI__Clin_U_DA1__k141_554_56.
- carbamoyl phosphate => cyanate + phosphate + H+ in the cytosol. RXN-17753, no gene assigned.
- hydrosulfide <=> S2- + H+ in the cytosol. RXN-22287, no gene assigned.
- (S)-lactate + H+ => (S)-lactic acid in the cytosol. RXN-22605, no gene assigned.
- (Z)-2-methylureidoacrylate + H2O + H+ => (Z)-2-methylaminoacrylate + CO2 + ammonium in the cytosol. (Z)-2-methylureidoacrylate peracid amidohydrolase, encoded by BSI__Clin_U_DA1__k141_163122_40.
- hydrosulfide + H+ <=> hydrogen sulfide in the cytosol. RXN-22286, no gene assigned.
- (Z)-3-ureidoacrylate + H2O + H+ => (Z)-3-aminoacrylate + CO2 + ammonium in the cytosol. (Z)-3-ureidoacrylate peracid amidohydrolase, encoded by BSI__Clin_U_DA1__k141_163122_40.
- antimonous acid <=> antimonite + 3 H+ in the cytosol. RXN-22328, no gene assigned.
- a 6,7-dihydropteridine => a 7,8-dihydropteridine in the cytosol. RXN-21230, no gene assigned.
- D-proline + a ubiquinone => 1-pyrroline-2-carboxylate + a ubiquinol + H+ in the cytosol. RXN-11196, encoded by BSI__Clin_U_DA1__k141_9548_51.
- (6R)-L-erythro-6,7-dihydrobiopterin => L-erythro-7,8-dihydrobiopterin in the cytosol. RXN-21000, no gene assigned.
- 2-dehydro-3-deoxy-D-octonate <=> 3-deoxy-α-D-manno-2-octulosonate in the cytosol. RXN-18392, no gene assigned.
- a [protein]-L-tyrosine phosphate + H2O => phosphate + a [protein]-L-tyrosine in the cytosol. PPT-phosphatase, encoded by (BSI__Clin_U_DA1__k141_129098_259) or (BSI__Clin_U_DA1__k141_160086_9).
- a [protein]-L-tyrosine + 2 dioxygen => topaquinone + hydrogen peroxide + H+ in the cytosol. RXN-16454, no gene assigned.
- a dipeptidyl-peptidase IV substrate + H2O => a dipeptide + a peptide + 2 H+ in the cytosol. DPP IV/CD26, encoded by BSI__Clin_U_DA1__k141_40653_9.
- a protein + ATP + 2 H2O => 2 a peptide + ADP + phosphate + 3 H+ in the cytosol. 3.4.21.92-RXN, encoded by (BSI__Clin_U_DA1__k141_129098_262) or (BSI__Clin_U_DA1__k141_129098_263).
- a uridine38-40 in tRNA => a pseudouridine38-40 in tRNA in the cytosol. PSUI, encoded by BSI__Clin_U_DA1__k141_160086_27.
- β-aspartyl dipeptide + H2O => L-aspartate + a proteinogenic amino acid in the cytosol. RXN0-3241, encoded by BSI__Clin_U_DA1__k141_95184_8.
- a [peptide] with N-terminal β aspartate + H2O => L-aspartate + a peptide in the cytosol. beta-aspartyl dipeptidase, encoded by BSI__Clin_U_DA1__k141_95184_8.
- a double stranded DNA + ATP => a negatively supercoiled DNA + ADP + phosphate in the cytosol. DNA topoisomerase (ATP-hydrolysing), encoded by BSI__Clin_U_DA1__k141_95184_19.
- S-adenosyl-L-methionine + a guanine527 in 16S rRNA => S-adenosyl-L-homocysteine + an N7-methylguanine527 in 16S rRNA in the cytosol. 16S rRNA (guanine527-N7)-methyltransferase, encoded by BSI__Clin_U_DA1__k141_95184_22.
- H2O + an oligopeptide => 2 a peptide in the cytosol. 68000-M signalpeptide hydrolase, encoded by BSI__Clin_U_DA1__k141_95184_25.
- a peptidyl-dipeptidase Dcp substrate + H2O => a peptide + a dipeptide in the cytosol. dipeptidyl carboxypeptidase, encoded by BSI__Clin_U_DA1__k141_95184_25.
- 4-phospho-D-erythronate + NAD+ => glycerone phosphate + CO2 + NADH in the cytosol. RXN-18601, encoded by BSI__Clin_U_DA1__k141_95184_47.
- 4-phospho-D-threonate + NAD+ => glycerone phosphate + CO2 + NADH in the cytosol. RXN-18600, encoded by BSI__Clin_U_DA1__k141_95184_47.
- a cytidine34 in tRNAIle2 + L-lysine + ATP => a lysidine34 in tRNAIle2 + AMP + diphosphate + 2 H+ in the cytosol. L-lysine:[tRNAIle2]-cytidine34 ligase (AMP-forming), encoded by BSI__Clin_U_DA1__k141_95184_143.
- a 7,8-dihydro-8-oxoguanine in DNA + H2O => 7,8-dihydro-8-oxoguanine + a 5'-phospho-[DNA] + a [DNA]-nucleotide-3'-phosphate + 4-oxo-2-pentenal + 2 H+ in the cytosol. RXN-18435, encoded by BSI__Clin_U_DA1__k141_95184_173.
- a purine base lesion in DNA + H2O => a [DNA]-nucleotide-3'-phosphate + a 5'-phospho-[DNA] + 4-oxo-2-pentenal + a modified nucleobase in the cytosol. RXN-21266, encoded by BSI__Clin_U_DA1__k141_95184_173.
- a ring-opened 7-methylguanine in DNA + H2O => 2,6-diamino-4-hydroxy-5-(N-methyl)formamidopyrimidine + a 5'-phospho-[DNA] + a [DNA]-nucleotide-3'-phosphate + 4-oxo-2-pentenal + 2 H+ in the cytosol. 2,6-diamino-4-hydroxy-5(N-methyl)formamidopyrimidine-DNA glycosylase, encoded by BSI__Clin_U_DA1__k141_95184_173.
- H+ + an adenine34 in tRNA + H2O => a hypoxanthine 34 in tRNAs + ammonium in the cytosol. ADAR1, encoded by (BSI__Clin_U_DA1__k141_12469_21) or (BSI__Clin_U_DA1__k141_13628_40).
- H2O + repressor LexA => cleaved repressor LexA in the cytosol. LexA repressor, encoded by BSI__Clin_U_DA1__k141_95184_229.
- 4 S-adenosyl-L-methionine + adenine1518/adenine1519 in 16S rRNA => N6-dimethyladenine1518/N6-dimethyladenine1519in 16S rRNA + 4 S-adenosyl-L-homocysteine + 4 H+ in the cytosol. 16S rRNA (adenine1518-N6/adenine1519-N6)-dimethyltransferase, encoded by BSI__Clin_U_DA1__k141_12469_35.
- a levan + H2O => a fructooligosaccharide in the cytosol. (2->6)-beta-D-fructan fructanohydrolase, encoded by BSI__Clin_U_DA1__k141_12469_43.
- uridine2605 in 23S rRNA => a pseudouridine2605 in 23S rRNA in the cytosol. 23S rRNA pseudouridine2605 synthase, encoded by BSI__Clin_U_DA1__k141_159457_30.
- a protein + H2O => 2 a peptide + 2 H+ in the cytosol. 3.4.21.92-RXN, encoded by BSI__Clin_U_DA1__k141_12469_54.
- uridine2457 in 23S rRNA => a pseudouridine2457 in 23S rRNA in the cytosol. 23S rRNA pseudouridine2457 synthase, encoded by BSI__Clin_U_DA1__k141_159457_30.
- S-adenosyl-L-methionine + a guanine1207 in 16S rRNA => S-adenosyl-L-homocysteine + an N2-methylguanine1207 in 16S rRNA + H+ in the cytosol. 16S rRNA (guanine1207-N2)-methyltransferase, encoded by BSI__Clin_U_DA1__k141_119570_2.
- an S-(1-hydroxy-2-oxopropyl)-[protein]-L-cysteine + H2O <=> a [protein]-L-cysteine + (R)-lactate + H+ in the cytosol. RXN-17634, encoded by (BSI__Clin_U_DA1__k141_129098_48) or (BSI__Clin_U_DA1__k141_119570_14) or (BSI__Clin_U_DA1__k141_166343_199) or (BSI__Clin_U_DA1__k141_54043_48).
- (R)-lactate + H+ <=> (R)-lactic acid in the cytosol. RXN-22604, no gene assigned.
- an Nω-(1-hydroxy-2-oxopropyl)-[protein]-L-arginine + H2O <=> a [protein]-L-arginine + (R)-lactate + H+ in the cytosol. RXN-17630, encoded by (BSI__Clin_U_DA1__k141_129098_48) or (BSI__Clin_U_DA1__k141_119570_14) or (BSI__Clin_U_DA1__k141_166343_199) or (BSI__Clin_U_DA1__k141_54043_48).
- a [protein]-L-arginine + ATP => a [protein]-Nω-phospho-L-arginine + ADP + H+ in the cytosol. RXN8J2-140, encoded by BSI__Clin_U_DA1__k141_95184_17.
- an O6-methylguanine in DNA + a [protein]-L-cysteine => a guanine in DNA + a [protein]-S-methyl-L-cysteine in the cytosol. 6-O-methylguanine-DNA methyltransferase, encoded by (BSI__Clin_U_DA1__k141_133205_159) or (BSI__Clin_U_DA1__k141_184977_8).
- an O4-methylthymine in DNA + a [protein]-L-cysteine <=> a thymine in DNA + a [protein]-S-methyl-L-cysteine in the cytosol. RXN-17824, encoded by (BSI__Clin_U_DA1__k141_133205_159) or (BSI__Clin_U_DA1__k141_184977_8).
- β-1,2-D-mannobiose + phosphate <=> D-Mannose + α-D-mannose 1-phosphate in the cytosol. RXN-17501, encoded by BSI__Clin_U_DA1__k141_147626_4.
- a (1→2)-β-D-mannan oligosaccharide + phosphate <=> a (1→2)-β-D-mannan oligosaccharide + α-D-mannose 1-phosphate in the cytosol. RXN-17502, encoded by BSI__Clin_U_DA1__k141_147626_4.
- a sulfatide + H2O => a cerebroside + H+ + sulfate in the cytosol. arylsulfatase A, encoded by (BSI__Clin_U_DA1__k141_113639_12) or (BSI__Clin_U_DA1__k141_12469_14) or (BSI__Clin_U_DA1__k141_95184_210) or (BSI__Clin_U_DA1__k141_12469_59) or (BSI__Clin_U_DA1__k141_44837_44) or (BSI__Clin_U_DA1__k141_44837_71) or (BSI__Clin_U_DA1__k141_95184_5) or (BSI__Clin_U_DA1__k141_102776_171) or (BSI__Clin_U_DA1__k141_56524_83) or (BSI__Clin_U_DA1__k141_132306_17) or (BSI__Clin_U_DA1__k141_179340_22).
- phosphoenolpyruvate + an [HPr]-L-histidine => pyruvate + an [HPr protein]-Nπ-phospho-L-histidine in the cytosol. phosphoenolpyruvate sugar phosphotransferase enzyme I, encoded by (BSI__Clin_U_DA1__k141_147626_5) or (BSI__Clin_U_DA1__k141_166343_178).
- an N6-(1-hydroxy-2-oxopropyl)-[protein]-L-lysine + H2O => a [protein]-L-lysine + (R)-lactate in the cytosol. RXN-17632, encoded by (BSI__Clin_U_DA1__k141_129098_48) or (BSI__Clin_U_DA1__k141_119570_14) or (BSI__Clin_U_DA1__k141_166343_199) or (BSI__Clin_U_DA1__k141_54043_48).
- ATP + H2O + a supercoiled duplex DNA => ADP + phosphate + 2 a single stranded DNA in the cytosol. RXN0-4261, encoded by (BSI__Clin_U_DA1__k141_117963_140) or (BSI__Clin_U_DA1__k141_44837_73) or (BSI__Clin_U_DA1__k141_40653_44) or (BSI__Clin_U_DA1__k141_129098_144) or (BSI__Clin_U_DA1__k141_163122_7) or (BSI__Clin_U_DA1__k141_116922_69) or (BSI__Clin_U_DA1__k141_44837_3) or (BSI__Clin_U_DA1__k141_71213_58) or (BSI__Clin_U_DA1__k141_12469_40) or (BSI__Clin_U_DA1__k141_133205_127) or (BSI__Clin_U_DA1__k141_194032_6) or (BSI__Clin_U_DA1__k141_189456_43) or (BSI__Clin_U_DA1__k141_189456_70) or (BSI__Clin_U_DA1__k141_102776_182) or (BSI__Clin_U_DA1__k141_166343_98) or (BSI__Clin_U_DA1__k141_163096_7).
- a single stranded DNA + H2O => a ribonucleoside 5'-monophosphate + a single-stranded oligodeoxyribonucleotide in the cytosol. E. coli exonuclease VII, encoded by (BSI__Clin_U_DA1__k141_110027_32) or (BSI__Clin_U_DA1__k141_22213_5).
- S-adenosyl-L-methionine + a uracil1498 in 16S rRNA => S-adenosyl-L-homocysteine + an N3-methyluracil1498 in 16S rRNA + H+ in the cytosol. 16S rRNA (uracil1498-N3)-methyltransferase, encoded by BSI__Clin_U_DA1__k141_92240_23.
- S-adenosyl-L-methionine + an adenine22 in tRNA => N1-methyladenine22 in tRNA + S-adenosyl-L-homocysteine + H+ in the cytosol. S-adenosyl-L-methionine:tRNA (adenine22-N1)-methyltransferase, encoded by BSI__Clin_U_DA1__k141_92240_38.
- a triacyl-sn-glycerol + H2O => a diacyl-sn-glycerol + a fatty acid + H+ in the cytosol. RXN-21399, encoded by (BSI__Clin_U_DA1__k141_189456_57) or (BSI__Clin_U_DA1__k141_140716_23).
- a fatty acid + hydrogen peroxide => a 3- or 2-hydroxy fatty acid + H2O in the cytosol. CYP152A1, encoded by BSI__Clin_U_DA1__k141_59271_41.
- 4-hydroxy-L-threonine <=> glycine + glycolaldehyde in the cytosol. 4-hydroxy-L-threonine aldolase, encoded by BSI__Clin_U_DA1__k141_92240_48.
- D-erythro-7,8-dihydroneopterin + dioxygen <=> 7,8-dihydroxanthopterin + formate + glycolaldehyde + H+ in the cytosol. RXN-16480, encoded by (BSI__Clin_U_DA1__k141_189456_196) or (BSI__Clin_U_DA1__k141_117963_12).
- a [protein] N-terminal-formyl-L-methionine + H2O <=> an N-terminal L-methionyl-[protein] + formate in the cytosol. Formyl-L-methionyl peptide amidohydrolase, encoded by BSI__Clin_U_DA1__k141_140716_182.
- an NDP-α-D-glucose + 3-phospho-D-glycerate <=> 2-O-(α-D-glucopyranosyl)-3-phospho-D-glycerate + a nucleoside diphosphate + H+ in the cytosol. a NDP-glucose glucosyl-3-phosphoglycerate synthase, encoded by BSI__Clin_U_DA1__k141_40653_57.
- a single-stranded RNA + phosphate <=> a single-stranded RNA + a nucleoside diphosphate in the cytosol. 2.7.7.8-RXN, encoded by BSI__Clin_U_DA1__k141_189456_138.
- a ribonucleic acid + phosphate <=> a ribonucleic acid + a nucleoside diphosphate in the cytosol. TRNA-NUCLEOTIDYLTRANSFERASE-RXN, encoded by BSI__Clin_U_DA1__k141_189456_177.
- a nucleoside triphosphate + a ribonucleic acid => diphosphate + a ribonucleic acid in the cytosol. DNA-DIRECTED-RNA-POLYMERASE-RXN, encoded by (BSI__Clin_U_DA1__k141_44837_120) or (BSI__Clin_U_DA1__k141_9548_97) or (BSI__Clin_U_DA1__k141_133205_35) or (BSI__Clin_U_DA1__k141_9548_98) or (BSI__Clin_U_DA1__k141_44837_128) or (BSI__Clin_U_DA1__k141_140716_92).
- ADP-α-D-glucose + 3-phospho-D-glycerate => 2-O-(α-D-glucopyranosyl)-3-phospho-D-glycerate + ADP + H+ in the cytosol. RXN-21298, encoded by BSI__Clin_U_DA1__k141_40653_57.
- (2R)-2-dodecyl-3-oxohexadecanoate + NADPH + H+ => (2R,3S)-2-dodecyl-3-hydroxyhexadecanoate + NADP+ in the cytosol. RXN-18552, encoded by BSI__Clin_U_DA1__k141_40653_61.
- (2R,3S)-2-dodecyl-3-hydroxyhexadecanoate + ATP => 3-dodecyl-4-tridecyloxetan-2-one + AMP + diphosphate in the cytosol. RXN-18553, encoded by BSI__Clin_U_DA1__k141_127274_7.
- (2R)-2-hexyl-3-oxodecanoate + NADPH + H+ => (2R,3S)-2-hexyl-3-hydroxydecanoate + NADP+ in the cytosol. RXN-18570, encoded by BSI__Clin_U_DA1__k141_40653_61.
- (2R,3S)-2-hexyl-3-hydroxydecanoate + ATP => 3-hexyl-4-septyloxetan-2-one + AMP + diphosphate in the cytosol. RXN-18574, encoded by BSI__Clin_U_DA1__k141_127274_7.
- D-erythro-7,8-dihydroneopterin <=> 7,8-dihydromonapterin in the cytosol. RXN-10856, encoded by (BSI__Clin_U_DA1__k141_189456_196) or (BSI__Clin_U_DA1__k141_117963_12).
- 7,8-dihydromonapterin => glycolaldehyde + 6-(hydroxymethyl)-7,8-dihydropterin in the cytosol. RXN-10857, encoded by (BSI__Clin_U_DA1__k141_189456_196) or (BSI__Clin_U_DA1__k141_117963_12).
- phosphoenolpyruvate + GDP + H+ => pyruvate + GTP in the cytosol. RXN-14117, encoded by BSI__Clin_U_DA1__k141_92240_59.
- phosphoenolpyruvate + dGDP + H+ => pyruvate + dGTP in the cytosol. RXN-14207, encoded by BSI__Clin_U_DA1__k141_92240_59.
- phosphoenolpyruvate + dADP + H+ => pyruvate + dATP in the cytosol. RXN-14192, encoded by BSI__Clin_U_DA1__k141_92240_59.
- dATP + 2 hydroxyl radical => 2-hydroxy-dATP + H2O in the cytosol. RXN-14290, no gene assigned.
- (2R)-2-octyl-3-oxododecanoate + NADPH + H+ => (2R,3S)-2-octyl-3-hydroxydodecanoate + NADP+ in the cytosol. RXN-18569, encoded by BSI__Clin_U_DA1__k141_40653_61.
- (2R,3S)-2-octyl-3-hydroxydodecanoate + ATP => 4-nonyl-3-octyl-oxetan-2-one + AMP + diphosphate in the cytosol. RXN-18573, encoded by BSI__Clin_U_DA1__k141_127274_7.
- (2R)-2-decyl-3-oxotetradecanoate + NADPH + H+ => (2R,3S)-2-decyl-3-hydroxytetradecanoate + NADP+ in the cytosol. RXN-18565, encoded by BSI__Clin_U_DA1__k141_40653_61.
- (2R,3S)-2-decyl-3-hydroxytetradecanoate + ATP => 3-decyl-4-undecyloxetan-2-one + AMP + diphosphate in the cytosol. RXN-18572, encoded by BSI__Clin_U_DA1__k141_127274_7.
- a folate + NADPH + H+ => a 7,8-dihydrofolate + NADP+ in the cytosol. RXN-18357, encoded by BSI__Clin_U_DA1__k141_140716_89.
- (6R)-L-erythro-5,6,7,8-tetrahydrobiopterin + 2 NADP+ <=> L-erythro-biopterin + 2 NADPH + 2 H+ in the cytosol. 5,6,7,8-Tetrahydrobiopterin:NADP+ oxidoreductase, encoded by BSI__Clin_U_DA1__k141_92240_62.
- a PII protein + UTP => a uridylylated PII protein + diphosphate in the cytosol. PII uridylyl-transferase, encoded by BSI__Clin_U_DA1__k141_40022_8.
- a sulfurated + hydrogen cyanide => an unsulfurated + thiocyanate + H+ in the cytosol. RXN0-6359, encoded by BSI__Clin_U_DA1__k141_140716_99.
- thiocyanate <=> isothiocyanate in the cytosol. RXN-18232, no gene assigned.
- 2 ATP + 2 cob(II)alamin-[CblC-CblD complex] + a [reduced flavoprotein] + 2 an apo-["base-off/His-on" B12-enzyme] => 2 a holo-["base-off/His-on" B12-enzyme] + 2 triphosphate + an [oxidized flavoprotein] + 2 a [cyanocobalamin reductase CblC] + 2 a [cobalamin trafficking protein CblD] in the cytosol. RXN-19368, encoded by BSI__Clin_U_DA1__k141_40022_10.
- 2-dehydropantoate + NADH + H+ => (S)-pantoate + NAD+ in the cytosol. RXN-22913, encoded by (BSI__Clin_U_DA1__k141_184977_55) or (BSI__Clin_U_DA1__k141_140716_99).
- 2 ATP + 2 cob(II)alamin + a [reduced flavoprotein] => 2 adenosylcobalamin + 2 triphosphate + an [oxidized flavoprotein] + 2 H+ in the cytosol. RXN-19335, encoded by BSI__Clin_U_DA1__k141_40022_10.
- 2 ATP + 2 cob(II)yrinate a,c-diamide + a [reduced flavoprotein] => 2 adenosyl-cob(III)yrinate a,c-diamide + 2 triphosphate + an [oxidized flavoprotein] + 2 H+ in the cytosol. RXN-19339, encoded by BSI__Clin_U_DA1__k141_40022_10.
- (2R,3S)-3-isopropylmalate <=> (2S)-2-isopropylmalate in the cytosol. 3-isopropylmalate dehydratase, encoded by (BSI__Clin_U_DA1__k141_140716_106) or (BSI__Clin_U_DA1__k141_140716_107).
- 2 ATP + 2 cob(II)alamin-[CblC-CblD complex] + a [reduced flavoprotein] + 2 an apo-methylmalonyl-CoA mutase => 2 adenosylcobalamin-[methylmalonyl-CoA mutase] + 2 triphosphate + an [oxidized flavoprotein] + 2 a [cyanocobalamin reductase CblC] + 2 a [cobalamin trafficking protein CblD] in the cytosol. RXN-19369, encoded by BSI__Clin_U_DA1__k141_40022_10.
- benzyl alcohol + NADP+ <=> benzaldehyde + NADPH + H+ in the cytosol. RXN-22623, encoded by (BSI__Clin_U_DA1__k141_117963_30) or (BSI__Clin_U_DA1__k141_136246_46).
- (S)-2-hydroxyglutarate + NAD+ <=> 2-oxoglutarate + NADH + H+ in the cytosol. (S)-alpha-hydroxyglutarate dehydrogenase, encoded by (BSI__Clin_U_DA1__k141_117963_30) or (BSI__Clin_U_DA1__k141_136246_46).
- spermidine + 2-oxoglutarate <=> N-(3-aminopropyl)-4-aminobutanal + L-glutamate in the cytosol. RXN-22064, encoded by BSI__Clin_U_DA1__k141_189456_62.
- a (6S)-5-formyltetrahydrofolate + L-glutamate + ATP => a (6S)-5-formyltetrahydrofolate + ADP + phosphate in the cytosol. RXN-6341, encoded by BSI__Clin_U_DA1__k141_117963_23.
- uridine746 in 23S rRNA <=> a pseudouridine746 in 23S rRNA in the cytosol. 23S RNA PSI746 synthase, encoded by BSI__Clin_U_DA1__k141_22213_9.
- S-adenosyl-L-methionine + a guanine37 in tRNA => an N1-methylguanine37 in tRNA + S-adenosyl-L-homocysteine + H+ in the cytosol. MJ0883 (gene name), encoded by BSI__Clin_U_DA1__k141_140716_169.
- a uridine32 in tRNA => a pseudouridine32 in tRNA in the cytosol. Pus9p, encoded by BSI__Clin_U_DA1__k141_22213_9.
- uridine955/2504/2580 in 23S rRNA => a pseudouridine955/2504/2580 in 23S rRNA in the cytosol. 23S rRNA pseudouridine955/2504/2580 synthase, encoded by BSI__Clin_U_DA1__k141_22213_9.
- citrate <=> D-threo-isocitrate in the cytosol. aconitate hydratase, putative / citrate hydro-lyase/aconitase, putative, encoded by BSI__Clin_U_DA1__k141_22213_18.
- an N-acylated-D-amino acid + H2O => a D-amino acid + a carboxylate in the cytosol. D-aminoacylase, encoded by BSI__Clin_U_DA1__k141_22213_24.
- H2O + an acyl phosphate <=> phosphate + a carboxylate + H+ in the cytosol. 1,3-diphosphoglycerate phosphatase, encoded by BSI__Clin_U_DA1__k141_166343_85.
- an electron-transfer quinone + H2O + a D-amino acid => an electron-transfer quinol + a 2-oxo carboxylate + ammonium in the cytosol. D-amino acid dehydrogenase (quinone), encoded by BSI__Clin_U_DA1__k141_9548_51.
- a 2-oxo carboxylate + coenzyme A + 2 an oxidized ferredoxin [iron-sulfur] cluster <=> an acyl-CoA + CO2 + 2 a reduced ferredoxin [iron-sulfur] cluster + H+ in the cytosol. RXN-14474, encoded by (BSI__Clin_U_DA1__k141_44837_63) or (BSI__Clin_U_DA1__k141_44837_64).